SRR9275238.asm1 (Gibbons-Lab/2021_microbiome_course_data): Folate biosynthesis
Organism: an organism or community that the file does not name
5 reactions and 3 genes.
The model file names no subsystems; reactions are grouped by the subsystem or pathway that their identifiers have in BiGG, VMH, KEGG or MetaCyc, so a group may be only a fragment of its pathway.

1. Dihydrofolate:NAD+ oxidoreductase, EC 1.5.1.3
   Folate + H+ + NADH => 7,8-Dihydrofolate + NAD+  (cytosol)
   Genes: k141_44_9

2. Dihydroneopterin aldolase
   Dihydroneopterin => 2 Amino 4 hydroxy 6 hydroxymethyl 7 8 dihydropteridine + Glycolaldehyde  (cytosol)
   Genes: k141_5_14

3. Dihydropteroate synthase
   2 Amino 4 hydroxy 6 hydroxymethyl 7 8 dihydropteridine + 4-Aminobenzoate => Dihydropteroate + H2O  (cytosol)
   Genes: k141_5_13

4. 5,6,7,8-Tetrahydrofolate:NAD+ oxidoreductase, EC 1.5.1.3
   Folate + 2 H+ + 2 NADH => 2 NAD+ + 5,6,7,8-Tetrahydrofolate  (cytosol)
   Genes: k141_44_9

5. 5,6,7,8-Tetrahydrofolate:NADP+ oxidoreductase, EC 1.5.1.3
   Folate + 2 H+ + 2 NADPH => 2 NADP+ + 5,6,7,8-Tetrahydrofolate  (cytosol)
   Genes: k141_44_9